Cysteine and methionine metabolism in Providencia stuartii
Subsystem of 588.252 (emmamglass/ProbioticsAndWomensHealth), a genome-scale metabolic model of Providencia stuartii. It holds 30 reactions and 37 genes.
The model file names no subsystems; reactions are grouped by the subsystem or pathway that their identifiers have in BiGG, VMH, KEGG or MetaCyc, so a group may be only a fragment of its pathway.
The model names genes by KEGG entries, such as bsym:CIT39_05030. These are probably homologs, not this organism's own genes.

- Acetyl-CoA + L-Serine <=> O-Acetyl-L-serine + CoA in the cytosol. Serine Acetyltransferase (EC 2.3.1.30), encoded by bsym:CIT39_05030 or pvc:G3341_19140.
- H2S + O-Acetyl-L-serine => Acetate + L-Cysteine in the cytosol. Cysteine Synthase (EC 2.5.1.47, 2.5.1.65), encoded by pfla:Pflav_073950 or pvc:G3341_07470.
- H2S2O3 + O-Acetyl-L-serine <=> S-sulfocysteine + Acetate + H+ in the cytosol. O3-Acetyl-L-serine acetate-lyase (adding hydrogen sulfide) (EC 2.5.1.47, 2.5.1.48), encoded by pvc:G3341_07450.
- Mercaptopyruvate + L-Glutamate <=> 2-Oxoglutarate + L-Cysteine in the cytosol. CGT (EC 2.6.1.1, 2.6.1.3), encoded by pvc:G3341_14070.
- L-Cysteate + 2-Oxoglutarate <=> 3-Sulfopyruvate + L-Glutamate in the cytosol. L-Cysteate:2-oxoglutarate aminotransferase (EC 2.6.1.1), encoded by pvc:G3341_14070.
- 3-Sulfinoalanine + 2-Oxoglutarate <=> 3-Sulfinopyruvate + L-Glutamate in the cytosol. 3-Sulfino-L-Alanine:2-Oxoglutarate Aminotransferase (EC 2.6.1.1), encoded by pvc:G3341_14070.
- 4-methylthio 2-oxobutyrate + L-Glutamate <=> 2-Oxoglutarate + L-Methionine in the cytosol. 2-keto-4-methylthiobutyrate transamination (EC 2.6.1.5, 2.6.1.57), encoded by pvc:G3341_02450.
- L-Methionine + trdox + H2O <=> L-Methionine S-oxide + trdrd in the cytosol. L-methionine:oxidized-thioredoxin S-oxidoreductase (EC 1.8.4.13, 1.8.4.14), encoded by pvc:G3341_09665.
- Homocysteine + 5-Methyltetrahydrofolate <=> L-Methionine + Tetrahydrofolate in the cytosol. 5-Methyltetrahydrofolate:L-homocysteine S-methyltransferase (EC 2.1.1.13), encoded by pvc:G3341_01915 or daa:AKL17_2636.
- H2O + ATP + L-Methionine => Phosphate + PPi + S-Adenosyl-L-methionine + H+ in the cytosol. Methionine Adenosyltransferase (EC 2.5.1.6), encoded by pvc:G3341_05850.
- DNA cytosine + S-Adenosyl-L-methionine <=> DNA 5-methylcytosine + S-Adenosyl-homocysteine + H+ in the cytosol. DNA (cytosine-5-)-methyltransferase (EC 2.1.1.37), encoded by plh:VT85_23895 or echg:FY206_05140 or slq:M495_10445 or ano:RR32_03575 or pdis:D8B20_10220.
- H2O + S-Adenosyl-homocysteine <=> Adenosine + Homocysteine in the cytosol. ADENOSYLHOMOCYSTEINASE-RXN (EC 3.3.1.1), encoded by pvc:G3341_10480.
- Homocysteine + 5-Methyltetrahydropteroyltri-L-glutamate => Tetrahydropteroyltri-L-glutamate + L-Methionine in the cytosol. 5-Methyltetrahydropteroyltriglutamate---Homocysteine S-Methyltransferase (EC 2.1.1.14), encoded by gry:D7I44_01340 or pvc:G3341_02535.
- H2O + L-Methionine => MTTL + NH3 + 2-Oxobutyrate in the cytosol. L-Methionine methanethiol-lyase (deaminating) (EC 4.4.1.11), encoded by pvc:G3341_03350 or pvc:G3341_04535 or cbi:CLJ_B0032.
- H2O + S-Adenosyl-homocysteine <=> S-Ribosylhomocysteine + Adenine in the cytosol. S-Adenosyl-L-homocysteine homocysteinylribohydrolase (EC 3.2.2.9), encoded by pvc:G3341_05150.
- H2O + 5-Methylthioadenosine <=> 5-Methylthio-D-ribose + Adenine in the cytosol. 5'-methylthioadenosine nucleosidase (EC 3.2.2.16, 3.2.2.9), encoded by pvc:G3341_05150.
- S-Ribosylhomocysteine => N-(3-Oxododecanoyl)homoserine lactone + Homocysteine in the cytosol. S-(5-deoxy-D-ribos-5-yl)-L-homocysteine homocysteine-lyase[(4S)-4,5-dihydroxypentan-2,3-dione-forming] (EC 4.4.1.21), encoded by pvc:G3341_04405.
- (2R)-3-Sulfolactate + NAD <=> NADH + H+ + 3-Sulfopyruvate in the cytosol. (R)-2-hydroxyacid:NAD+ oxidoreductase (EC 1.1.1.272, 1.1.1.337), encoded by pvc:G3341_17825.
- H2O + L-Cysteine => NH3 + Pyruvate + H+ + H2S in the cytosol. L-Cysteine Hydrogen-Sulfide-Lyase (Deaminating; Pyruvate-Forming) (EC 4.1.99.1, 4.4.1.1, 4.4.1.28), encoded by mvu:Metvu_0638 or pvc:G3341_03245 or tta:Theth_1508.
- Sulfite + Mercaptopyruvate <=> Pyruvate + H2S2O3 in the cytosol. 3-Mercaptopyruvate:cyanide sulfurtransferase (EC 2.8.1.2), encoded by pvc:G3341_14705 or frc:KX01_414.
- L-Cystine + H2O <=> Thiocysteine + NH3 + Pyruvate in the cytosol. L-Cystine L-Cysteine-Lyase (Deaminating) (EC 4.4.1.1, 4.4.1.8), encoded by pvc:G3341_03245 or tta:Theth_1508.
- O-Acetyl-L-homoserine + H2S => Acetate + Homocysteine in the cytosol. O-Acetyl-L-Homoserine:Hydrogen Sulfide S-(3-Amino-3-Carboxypropyl)Transferase (EC 2.5.1.49, 4.2.99.10), encoded by pvc:G3341_02190 or mgy:MGMSRv2__0393.
- L-Cysteine + O-Acetyl-L-homoserine => Acetate + H+ + Cystathionine in the cytosol. O-Acetyl-L-Homoserine Succinate-Lyase (Adding Cysteine) (EC 2.5.1.48), encoded by pvc:G3341_18870.
- L-Cysteine + O-Succinyl-L-homoserine => Succinate + H+ + (2R)-2-azaniumyl-4-{[(2R)-2-azaniumyl-2-carboxylatoethyl]sulfanyl}butanoate in the cytosol. O-Succinylhomoserine (Thiol)-Lyase (EC 2.5.1.48, 4.2.99.9), encoded by pvc:G3341_18870.
- (2R)-2-azaniumyl-4-{[(2R)-2-azaniumyl-2-carboxylatoethyl]sulfanyl}butanoate + H2O => NH3 + Pyruvate + Homocysteine in the cytosol. Beta-cystathionase (EC 4.4.1.8), encoded by pvc:G3341_03245 or tta:Theth_1508.
- L-Serine <=> Dehydroalanine + H2O in the cytosol. L-Serine hydro-lyase (deaminating) (EC 4.3.1.17), encoded by pvc:G3341_14455 or pvc:G3341_09600.
- Succinyl-CoA + L-Homoserine => O-Succinyl-L-homoserine + CoA in the cytosol. Homoserine O-Succinyltransferase (EC 2.3.1.46), encoded by pvc:G3341_01865.
- H2O + O-Succinyl-L-homoserine => NH3 + Succinate + H+ + 2-Oxobutyrate in the cytosol. METBALT-RXN (EC 2.5.1.48, 4.3.1.-), encoded by pvc:G3341_18870.
- Acetyl-CoA + L-Homoserine => CoA + O-Acetyl-L-homoserine in the cytosol. Acetyl-CoA:L-homoserine O-acetyltransferase (EC 2.3.1.31), encoded by pvc:G3341_01865.
- D-Cysteine + H2O => NH3 + Pyruvate + H+ + H2S in the cytosol. D-Cysteine Desulfhydrase (EC 4.4.1.15), encoded by pvc:G3341_10515.